# Metabolic pathways - Roseinatronobacter bogoriensis subsp. barguzinensis (part 2 of 8)
KEGG pathway rbg01100
Organism: Roseinatronobacter bogoriensis subsp. barguzinensis (Prokaryotes > Bacteria > Alphaproteobacteria > Roseinatronobacter)
Genes are placed on KEGG's reference pathway by orthology. The organism may not use every step.

Cobalamin biosynthesis, cobyrinate a,c-diamide => cobalamin (module M00122, complete in this genome):
* Alternative to steps 3-4: Adenosyl cobyrinate hexaamide <=> Adenosyl cobinamide phosphate. Adenosyl cobyrinate hexaamide + D-1-Aminopropan-2-ol O-phosphate + ATP <=> Adenosyl cobinamide phosphate + ADP + Orthophosphate (R06529, EC 6.3.1.10). Catalysed by cobalamin biosynthesis protein CobC: BG454_17305; adenosylcobinamide-phosphate synthase: cobD.
(5) Adenosyl cobinamide phosphate <=> Adenosine-GDP-cobinamide. Adenosyl cobinamide phosphate + GTP <=> Adenosine-GDP-cobinamide + Diphosphate (R05222, EC 2.7.7.62). Catalysed by adenosylcobinamide kinase / adenosylcobinamide-phosphate guanylyltransferase: BG454_17540.
(6) New starting compound: Dimethylbenzimidazole <=> N1-(5-Phospho-alpha-D-ribosyl)-5,6-dimethylbenzimidazole. Nicotinate D-ribonucleotide + Dimethylbenzimidazole <=> Nicotinate + N1-(5-Phospho-alpha-D-ribosyl)-5,6-dimethylbenzimidazole + H+ (R04148, EC 2.4.2.21). Catalysed by nicotinate-nucleotide--dimethylbenzimidazole phosphoribosyltransferase: cobT (BG454_17535).
(7) N1-(5-Phospho-alpha-D-ribosyl)-5,6-dimethylbenzimidazole <=> alpha-Ribazole. N1-(5-Phospho-alpha-D-ribosyl)-5,6-dimethylbenzimidazole + H2O <=> alpha-Ribazole + Orthophosphate (R04594, EC 3.1.3.73). Catalysed by alpha-ribazole phosphatase: BG454_17545.
(8) Adenosine-GDP-cobinamide + alpha-Ribazole <=> Cobamide coenzyme. Cobamide coenzyme + GMP <=> Adenosine-GDP-cobinamide + alpha-Ribazole (R05223, EC 2.7.8.26). Catalysed by adenosylcobinamide-GDP ribazoletransferase: cobS (BG454_17530).

C5 isoprenoid biosynthesis, non-mevalonate pathway (module M00096, complete in this genome):
(1) D-Glyceraldehyde 3-phosphate + Pyruvate <=> 1-Deoxy-D-xylulose 5-phosphate. Pyruvate + D-Glyceraldehyde 3-phosphate <=> 1-Deoxy-D-xylulose 5-phosphate + CO2 (R05636, EC 2.2.1.7). Catalysed by 1-deoxy-D-xylulose-5-phosphate synthase: dxs (BG454_03080), dxs (BG454_15995).
(2) 1-Deoxy-D-xylulose 5-phosphate <=> 2-C-Methyl-D-erythritol 4-phosphate. 2-C-Methyl-D-erythritol 4-phosphate + NADP+ <=> 1-Deoxy-D-xylulose 5-phosphate + NADPH + H+ (R05688, EC 1.1.1.267). Catalysed by 1-deoxy-D-xylulose-5-phosphate reductoisomerase: BG454_12850.
(3) 2-C-Methyl-D-erythritol 4-phosphate <=> 4-(Cytidine 5'-diphospho)-2-C-methyl-D-erythritol. 2-C-Methyl-D-erythritol 4-phosphate + CTP <=> 4-(Cytidine 5'-diphospho)-2-C-methyl-D-erythritol + Diphosphate (R05633, EC 2.7.7.60). Catalysed by 2-C-methyl-D-erythritol 4-phosphate cytidylyltransferase / 2-C-methyl-D-erythritol 2,4-cyclodiphosphate synthase: BG454_13215.
(4) 4-(Cytidine 5'-diphospho)-2-C-methyl-D-erythritol <=> 2-Phospho-4-(cytidine 5'-diphospho)-2-C-methyl-D-erythritol. 4-(Cytidine 5'-diphospho)-2-C-methyl-D-erythritol + ATP <=> 2-Phospho-4-(cytidine 5'-diphospho)-2-C-methyl-D-erythritol + ADP (R05634, EC 2.7.1.148). Catalysed by 4-diphosphocytidyl-2-C-methyl-D-erythritol kinase: BG454_14020.
(5) 2-Phospho-4-(cytidine 5'-diphospho)-2-C-methyl-D-erythritol <=> 2-C-Methyl-D-erythritol 2,4-cyclodiphosphate. 2-Phospho-4-(cytidine 5'-diphospho)-2-C-methyl-D-erythritol <=> 2-C-Methyl-D-erythritol 2,4-cyclodiphosphate + CMP (R05637, EC 4.6.1.12). Catalysed by 2-C-methyl-D-erythritol 4-phosphate cytidylyltransferase / 2-C-methyl-D-erythritol 2,4-cyclodiphosphate synthase: BG454_13215.
(6) 2-C-Methyl-D-erythritol 2,4-cyclodiphosphate <=> 1-Hydroxy-2-methyl-2-butenyl 4-diphosphate. 2-C-Methyl-D-erythritol 2,4-cyclodiphosphate + 2 Reduced ferredoxin <=> 1-Hydroxy-2-methyl-2-butenyl 4-diphosphate + H2O + 2 Oxidized ferredoxin (R08689, EC 1.17.7.1). Catalysed by (E)-4-hydroxy-3-methylbut-2-enyl-diphosphate synthase: BG454_02150. Alternatively: 1-Hydroxy-2-methyl-2-butenyl 4-diphosphate + H2O + Oxidized flavodoxin <=> 2-C-Methyl-D-erythritol 2,4-cyclodiphosphate + Reduced flavodoxin (R10859, EC 1.17.7.3). Catalysed by (E)-4-hydroxy-3-methylbut-2-enyl-diphosphate synthase: BG454_02150.
(7) 1-Hydroxy-2-methyl-2-butenyl 4-diphosphate <=> Isopentenyl diphosphate. 1-Hydroxy-2-methyl-2-butenyl 4-diphosphate + 2 Reduced ferredoxin + 2 H+ <=> Isopentenyl diphosphate + 2 Oxidized ferredoxin + H2O (R05884, EC 1.17.7.4). Catalysed by 4-hydroxy-3-methylbut-2-en-1-yl diphosphate reductase: BG454_12185.
(8) Isopentenyl diphosphate <=> Dimethylallyl diphosphate (R01123, EC 5.3.3.2). Catalysed by isopentenyl-diphosphate Delta-isomerase: BG454_02970.

Gluconeogenesis, oxaloacetate => fructose-6P (module M00003, complete in this genome):
(1) Oxaloacetate <=> Phosphoenolpyruvate. ATP + Oxaloacetate <=> ADP + Phosphoenolpyruvate + CO2 (R00341, EC 4.1.1.49). Catalysed by phosphoenolpyruvate carboxykinase (ATP): BG454_08475.
(2) Phosphoenolpyruvate <=> 2-Phospho-D-glycerate. Reaction R00658 (BG454_03115), as in step 9 of module M00001.
(3) 2-Phospho-D-glycerate <=> 3-Phospho-D-glycerate. Reaction R01518 (BG454_06040), as in step 8 of module M00001.
(4) 3-Phospho-D-glycerate <=> 3-Phospho-D-glyceroyl phosphate. Reaction R01512 (pgk), as in step 7 of module M00001.
(5) 3-Phospho-D-glyceroyl phosphate <=> D-Glyceraldehyde 3-phosphate. Reaction R01061 (BG454_08220, gap), as in step 6 of module M00001.
(6) D-Glyceraldehyde 3-phosphate <=> Glycerone phosphate. Reaction R01015 (BG454_15680), as in step 5 of module M00001.
(7) Glycerone phosphate + D-Glyceraldehyde 3-phosphate <=> D-Fructose 1,6-bisphosphate. Reaction R01068 (BG454_10780), as in step 4 of module M00001.
(8) D-Fructose 1,6-bisphosphate <=> D-Fructose 6-phosphate. D-Fructose 1,6-bisphosphate + H2O <=> D-Fructose 6-phosphate + Orthophosphate (R00762, EC 3.1.3.11). Catalysed by fructose-1,6-bisphosphatase II / sedoheptulose-1,7-bisphosphatase: glpX (BG454_05125).

Shikimate pathway, phosphoenolpyruvate + erythrose-4P => chorismate (module M00022, complete in this genome):
(1) Phosphoenolpyruvate + D-Erythrose 4-phosphate <=> 2-Dehydro-3-deoxy-D-arabino-heptonate 7-phosphate. Phosphoenolpyruvate + D-Erythrose 4-phosphate + H2O <=> 2-Dehydro-3-deoxy-D-arabino-heptonate 7-phosphate + Orthophosphate (R01826, EC 2.5.1.54). Catalysed by 3-deoxy-7-phosphoheptulonate synthase: BG454_10230.
(2) 2-Dehydro-3-deoxy-D-arabino-heptonate 7-phosphate <=> 3-Dehydroquinate. 2-Dehydro-3-deoxy-D-arabino-heptonate 7-phosphate <=> 3-Dehydroquinate + Orthophosphate (R03083, EC 4.2.3.4). Catalysed by 3-dehydroquinate synthase: BG454_12790.
(3) 3-Dehydroquinate <=> 3-Dehydroshikimate. 3-Dehydroquinate <=> 3-Dehydroshikimate + H2O (R03084, EC 4.2.1.10). Catalysed by 3-dehydroquinate dehydratase II: aroQ (BG454_03235).
(4) 3-Dehydroshikimate <=> Shikimate. Shikimate + NADP+ <=> 3-Dehydroshikimate + NADPH + H+ (R02413, EC 1.1.1.25). Catalysed by shikimate dehydrogenase: BG454_01665.
(5) Shikimate <=> Shikimate 3-phosphate. ATP + Shikimate <=> ADP + Shikimate 3-phosphate (R02412, EC 2.7.1.71). Catalysed by shikimate kinase: BG454_12795.
(6) Shikimate 3-phosphate <=> 5-O-(1-Carboxyvinyl)-3-phosphoshikimate. Phosphoenolpyruvate + Shikimate 3-phosphate <=> Orthophosphate + 5-O-(1-Carboxyvinyl)-3-phosphoshikimate (R03460, EC 2.5.1.19). Catalysed by 3-phosphoshikimate 1-carboxyvinyltransferase: aroA (BG454_07910).
(7) 5-O-(1-Carboxyvinyl)-3-phosphoshikimate <=> Chorismate. 5-O-(1-Carboxyvinyl)-3-phosphoshikimate <=> Chorismate + Orthophosphate (R01714, EC 4.2.3.5). Catalysed by chorismate synthase: BG454_01555.

UDP-MurNAc biosynthesis, Fru-6P => UDP-MurNAc (module M00995, complete in this genome):
(1) D-Fructose 6-phosphate <=> D-Glucosamine 6-phosphate. L-Glutamine + D-Fructose 6-phosphate <=> L-Glutamate + D-Glucosamine 6-phosphate (R00768, EC 2.6.1.16). Catalysed by glutamine---fructose-6-phosphate transaminase (isomerizing): glmS (BG454_13590), BG454_18350.
(2) D-Glucosamine 6-phosphate <=> alpha-D-Glucosamine 1-phosphate. alpha-D-Glucosamine 1-phosphate <=> D-Glucosamine 6-phosphate (R02060, EC 5.4.2.10). Catalysed by phosphoglucosamine mutase: BG454_08440.
(3) alpha-D-Glucosamine 1-phosphate <=> N-Acetyl-alpha-D-glucosamine 1-phosphate. Acetyl-CoA + alpha-D-Glucosamine 1-phosphate <=> CoA + N-Acetyl-alpha-D-glucosamine 1-phosphate (R05332, EC 2.3.1.157). Catalysed by bifunctional UDP-N-acetylglucosamine pyrophosphorylase / glucosamine-1-phosphate N-acetyltransferase: glmU (BG454_13595).
(4) N-Acetyl-alpha-D-glucosamine 1-phosphate <=> UDP-N-acetyl-alpha-D-glucosamine. UTP + N-Acetyl-alpha-D-glucosamine 1-phosphate <=> Diphosphate + UDP-N-acetyl-alpha-D-glucosamine (R00416, EC 2.7.7.23). Catalysed by bifunctional UDP-N-acetylglucosamine pyrophosphorylase / glucosamine-1-phosphate N-acetyltransferase: glmU.
(5) UDP-N-acetyl-alpha-D-glucosamine <=> UDP-N-acetyl-3-(1-carboxyvinyl)-D-glucosamine. Phosphoenolpyruvate + UDP-N-acetyl-alpha-D-glucosamine <=> UDP-N-acetyl-3-(1-carboxyvinyl)-D-glucosamine + Orthophosphate (R00660, EC 2.5.1.7). Catalysed by UDP-N-acetylglucosamine 1-carboxyvinyltransferase: murA (BG454_04895).
(6) UDP-N-acetyl-3-(1-carboxyvinyl)-D-glucosamine <=> UDP-N-acetylmuramate. UDP-N-acetylmuramate + NAD+ <=> UDP-N-acetyl-3-(1-carboxyvinyl)-D-glucosamine + NADH + H+ (R03191, EC 1.3.1.98). Catalysed by UDP-N-acetylmuramate dehydrogenase: BG454_08955. Alternatively: UDP-N-acetylmuramate + NADP+ <=> UDP-N-acetyl-3-(1-carboxyvinyl)-D-glucosamine + NADPH + H+ (R03192, EC 1.3.1.98). Catalysed by UDP-N-acetylmuramate dehydrogenase: BG454_08955.

Tryptophan biosynthesis, chorismate => tryptophan (module M00023, complete in this genome):
(1) Chorismate <=> Anthranilate. Chorismate + Ammonia <=> Anthranilate + Pyruvate + H2O (R00985, EC 4.1.3.27). Catalysed by anthranilate synthase component I: BG454_09975; anthranilate synthase component II: BG454_05955. Alternatively: Chorismate + L-Glutamine <=> Anthranilate + Pyruvate + L-Glutamate (R00986, EC 4.1.3.27). Catalysed by anthranilate synthase component I: BG454_09975; anthranilate synthase component II: BG454_05955.
(2) Anthranilate <=> N-(5-Phospho-D-ribosyl)anthranilate. N-(5-Phospho-D-ribosyl)anthranilate + Diphosphate <=> Anthranilate + 5-Phospho-alpha-D-ribose 1-diphosphate (R01073, EC 2.4.2.18). Catalysed by anthranilate phosphoribosyltransferase: trpD (BG454_05950).
(3) N-(5-Phospho-D-ribosyl)anthranilate <=> 1-(2-Carboxyphenylamino)-1-deoxy-D-ribulose 5-phosphate (R03509, EC 5.3.1.24). Catalysed by phosphoribosylanthranilate isomerase: BG454_10065.
(4) 1-(2-Carboxyphenylamino)-1-deoxy-D-ribulose 5-phosphate <=> Indoleglycerol phosphate. 1-(2-Carboxyphenylamino)-1-deoxy-D-ribulose 5-phosphate <=> Indoleglycerol phosphate + CO2 + H2O (R03508, EC 4.1.1.48). Catalysed by indole-3-glycerol phosphate synthase: BG454_05945.
(5) Indoleglycerol phosphate <=> L-Tryptophan. L-Serine + Indoleglycerol phosphate <=> L-Tryptophan + D-Glyceraldehyde 3-phosphate + H2O (R02722, EC 4.2.1.20). Catalysed by tryptophan synthase alpha chain: BG454_16440; tryptophan synthase beta chain: trpB (BG454_11080).

Ornithine biosynthesis, glutamate => ornithine (module M00028, complete in this genome):
(1) L-Glutamate <=> N-Acetyl-L-glutamate. Acetyl-CoA + L-Glutamate <=> CoA + N-Acetyl-L-glutamate (R00259, EC 2.3.1.1). Catalysed by glutamate N-acetyltransferase / amino-acid N-acetyltransferase: BG454_16250.
(2) N-Acetyl-L-glutamate <=> N-Acetyl-L-glutamate 5-phosphate. ATP + N-Acetyl-L-glutamate <=> ADP + N-Acetyl-L-glutamate 5-phosphate (R02649, EC 2.7.2.8). Catalysed by acetylglutamate kinase: argB (BG454_04620).
(3) N-Acetyl-L-glutamate 5-phosphate <=> N-Acetyl-L-glutamate 5-semialdehyde. N-Acetyl-L-glutamate 5-semialdehyde + Orthophosphate + NADP+ <=> N-Acetyl-L-glutamate 5-phosphate + NADPH + H+ (R03443, EC 1.2.1.38). Catalysed by N-acetyl-gamma-glutamyl-phosphate reductase: BG454_15150.
(4) N-Acetyl-L-glutamate 5-semialdehyde <=> N-Acetylornithine. N-Acetylornithine + 2-Oxoglutarate <=> N-Acetyl-L-glutamate 5-semialdehyde + L-Glutamate (R02283, EC 2.6.1.11). Catalysed by acetylornithine/N-succinyldiaminopimelate aminotransferase: BG454_14485.
(5) N-Acetylornithine <=> L-Ornithine. N-Acetylornithine + H2O <=> Acetate + L-Ornithine (R00669, EC 3.5.1.16). Catalysed by acetylornithine deacetylase: argE (BG454_04720). Alternatively: N-Acetylornithine + L-Glutamate <=> L-Ornithine + N-Acetyl-L-glutamate (R02282, EC 2.3.1.35). Catalysed by glutamate N-acetyltransferase / amino-acid N-acetyltransferase: BG454_16250.

Pyrimidine degradation, uracil => beta-alanine, thymine => 3-aminoisobutanoate (module M00046, complete in this genome):
(1) Uracil <=> 5,6-Dihydrouracil. 5,6-Dihydrouracil + NAD+ <=> Uracil + NADH + H+ (R00977, EC 1.3.1.1). Catalysed by dihydropyrimidine dehydrogenase (NAD+) subunit PreT: BG454_09070; dihydropyrimidine dehydrogenase (NAD+) subunit PreA: BG454_09075.
(2) 5,6-Dihydrouracil <=> 3-Ureidopropionate. 5,6-Dihydrouracil + H2O <=> 3-Ureidopropionate (R02269, EC 3.5.2.2). Catalysed by dihydropyrimidinase: hydA (BG454_00630), hydA (BG454_09090).
(3) 3-Ureidopropionate <=> beta-Alanine. 3-Ureidopropionate + H2O <=> beta-Alanine + CO2 + Ammonia (R00905, EC 3.5.1.6). Catalysed by beta-ureidopropionase / N-carbamoyl-L-amino-acid hydrolase: BG454_07690, BG454_09085, BG454_15870.
(4) New starting compound: Thymine <=> (R)-5,6-Dihydrothymine. (R)-5,6-Dihydrothymine + NAD+ <=> Thymine + NADH + H+ (R11026, EC 1.3.1.1). Catalysed by dihydropyrimidine dehydrogenase (NAD+) subunit PreT: BG454_09070; dihydropyrimidine dehydrogenase (NAD+) subunit PreA: BG454_09075.
(5) (R)-5,6-Dihydrothymine <=> (R)-3-Ureidoisobutyrate. (R)-5,6-Dihydrothymine + H2O <=> (R)-3-Ureidoisobutyrate (R03055, EC 3.5.2.2). Catalysed by dihydropyrimidinase: hydA.
(6) (R)-3-Ureidoisobutyrate <=> (R)-3-Amino-2-methylpropanoate. (R)-3-Ureidoisobutyrate + H2O <=> (R)-3-Amino-2-methylpropanoate + CO2 + Ammonia (R04666, EC 3.5.1.6). Catalysed by beta-ureidopropionase / N-carbamoyl-L-amino-acid hydrolase: BG454_07690, BG454_09085, BG454_15870.

Lycopene biosynthesis, geranylgeranyl-PP => lycopene (module M00097, complete in this genome):
(1) Geranylgeranyl diphosphate <=> Prephytoene diphosphate. 2 Geranylgeranyl diphosphate <=> Diphosphate + Prephytoene diphosphate (R02065, EC 2.5.1.32). Catalysed by 15-cis-phytoene synthase: BG454_02980, BG454_10105.
(2) Prephytoene diphosphate <=> 15-cis-Phytoene. Prephytoene diphosphate <=> Diphosphate + 15-cis-Phytoene (R04218, EC 2.5.1.32). Catalysed by 15-cis-phytoene synthase: BG454_02980, BG454_10105.
(3) 15-cis-Phytoene <=> 15,9'-dicis-Phytofluene. Reaction R09653. No gene is listed for this step.
(4) 15,9'-dicis-Phytofluene <=> 9,15,9'-tricis-zeta-Carotene. Reaction R09654. No gene is listed for this step.
(5) 9,15,9'-tricis-zeta-Carotene <=> 9,9'-dicis-zeta-Carotene. Reaction R09655. No gene is listed for this step.
(6) 9,9'-dicis-zeta-Carotene <=> 7,9,9'-tricis-Neurosporene. Reaction R09656. No gene is listed for this step.
(7) 7,9,9'-tricis-Neurosporene <=> 7,9,7',9'-tetracis-Lycopene. Reaction R09658. No gene is listed for this step.
(8) 7,9,7',9'-tetracis-Lycopene <=> Lycopene. Reaction R07512. No gene is listed for this step.
(9) From the product of step 2: 15-cis-Phytoene <=> all-trans-Phytofluene. 15-cis-Phytoene + Acceptor <=> all-trans-Phytofluene + Reduced acceptor (R09692, EC 1.3.99.28, 1.3.99.29, 1.3.99.31). Catalysed by phytoene desaturase: BG454_02985.
(10) all-trans-Phytofluene <=> all-trans-zeta-Carotene. all-trans-Phytofluene + Acceptor <=> all-trans-zeta-Carotene + Reduced acceptor (R04787, EC 1.3.99.28, 1.3.99.29, 1.3.99.31). Catalysed by phytoene desaturase: BG454_02985.
(11) all-trans-zeta-Carotene <=> all-trans-Neurosporene. all-trans-zeta-Carotene + Reduced acceptor + Oxygen <=> all-trans-Neurosporene + 2 H2O + Acceptor (R04798, EC 1.3.99.26, 1.3.99.28, 1.3.99.31). Catalysed by phytoene desaturase: BG454_02985.
(12) all-trans-Neurosporene <=> Lycopene. all-trans-Neurosporene + Reduced acceptor + Oxygen <=> Lycopene + Acceptor + 2 H2O (R04800, EC 1.3.99.26, 1.3.99.31). Catalysed by phytoene desaturase: BG454_02985.

Adenine ribonucleotide degradation, AMP => Urate (module M00958, complete in this genome):
(1) AMP <=> IMP. Reaction R00181. No gene is listed for this step.
(2) IMP <=> Inosine. IMP + H2O <=> Inosine + Orthophosphate (R01126, EC 3.1.3.5). Catalysed by 5'/3'-nucleotidase: BG454_13390; 5'-nucleotidase / UDP-sugar diphosphatase: BG454_18570.
(3) From the substrate of step 1: AMP <=> Adenosine. AMP + H2O <=> Adenosine + Orthophosphate (R00183, EC 3.1.3.5). Catalysed by 5'/3'-nucleotidase: BG454_13390; 5'-nucleotidase / UDP-sugar diphosphatase: BG454_18570.
(4) Adenosine <=> Inosine. Adenosine + H2O <=> Inosine + Ammonia (R01560, EC 3.5.4.4). Catalysed by adenosine deaminase: BG454_08340; purine-nucleoside/S-methyl-5'-thioadenosine phosphorylase / adenosine deaminase: BG454_09850.
(5) Inosine <=> Hypoxanthine. Inosine + Orthophosphate <=> Hypoxanthine + alpha-D-Ribose 1-phosphate (R01863, EC 2.4.2.1). Catalysed by purine-nucleoside phosphorylase: deoD (BG454_11460); purine-nucleoside/S-methyl-5'-thioadenosine phosphorylase / adenosine deaminase: BG454_09850.
(6) Hypoxanthine <=> Xanthine. Hypoxanthine + NAD+ + H2O <=> Xanthine + NADH + H+ (R01768, EC 1.17.1.4). Catalysed by xanthine dehydrogenase small subunit: xdhA (BG454_03275); xanthine dehydrogenase large subunit: xdhB (BG454_03270).
(7) Xanthine <=> Urate. Xanthine + NAD+ + H2O <=> Urate + NADH + H+ (R02103, EC 1.17.1.4). Catalysed by xanthine dehydrogenase small subunit: xdhA; xanthine dehydrogenase large subunit: xdhB.

Spirilloxanthin biosynthesis, bacteria, lycopene => spirilloxanthin (module M01039, complete in this genome):
(1) Lycopene <=> 1-Hydroxy-1,2-dihydrolycopene. Lycopene + H2O <=> 1-Hydroxy-1,2-dihydrolycopene (R07519, EC 4.2.1.131). Catalysed by carotenoid 1,2-hydratase: BG454_03010.
(2) 1-Hydroxy-1,2-dihydrolycopene <=> 3,4-Dehydrorhodopin. 1-Hydroxy-1,2-dihydrolycopene + Acceptor <=> 3,4-Dehydrorhodopin + Reduced acceptor (R07520, EC 1.3.99.27). Catalysed by 1-hydroxycarotenoid 3,4-desaturase: BG454_03015.
(3) 3,4-Dehydrorhodopin <=> Anhydrorhodovibrin. 3,4-Dehydrorhodopin + S-Adenosyl-L-methionine <=> Anhydrorhodovibrin + S-Adenosyl-L-homocysteine (R07521, EC 2.1.1.210). Catalysed by demethylspheroidene O-methyltransferase: BG454_03025.
(4) Anhydrorhodovibrin <=> Rhodovibrin. Anhydrorhodovibrin + H2O <=> Rhodovibrin (R07522, EC 4.2.1.131). Catalysed by carotenoid 1,2-hydratase: BG454_03010.
(5) Rhodovibrin <=> Hydroxyspirilloxanthin (R07523, EC 1.3.99.27). Catalysed by 1-hydroxycarotenoid 3,4-desaturase: BG454_03015.
(6) Hydroxyspirilloxanthin <=> Spirilloxanthin. Hydroxyspirilloxanthin + S-Adenosyl-L-methionine <=> Spirilloxanthin + S-Adenosyl-L-homocysteine (R07524, EC 2.1.1.210). Catalysed by demethylspheroidene O-methyltransferase: BG454_03025.

Guanine ribonucleotide biosynthesis, IMP => GDP,GTP (module M00050, complete in this genome):
(1) IMP <=> Xanthosine 5'-phosphate. IMP + NAD+ + H2O <=> Xanthosine 5'-phosphate + NADH + H+ (R01130, EC 1.1.1.205). Catalysed by IMP dehydrogenase: BG454_11440.
(2) Xanthosine 5'-phosphate <=> GMP. ATP + Xanthosine 5'-phosphate + Ammonia <=> AMP + Diphosphate + GMP (R01230, EC 6.3.5.2). Catalysed by GMP synthase (glutamine-hydrolysing): BG454_08395, guaA (BG454_10910). Alternatively: ATP + Xanthosine 5'-phosphate + L-Glutamine + H2O <=> AMP + Diphosphate + GMP + L-Glutamate (R01231, EC 6.3.5.2). Catalysed by GMP synthase (glutamine-hydrolysing): BG454_08395, guaA.
(3) GMP <=> GDP. ATP + GMP <=> ADP + GDP (R00332, EC 2.7.4.8). Catalysed by guanylate kinase: BG454_13565.
(4) GDP <=> GTP. ATP + GDP <=> ADP + GTP (R00330, EC 2.7.4.6). Catalysed by nucleoside-diphosphate kinase: BG454_11875.

Pyrimidine ribonucleotide biosynthesis, UMP => UDP/UTP,CDP/CTP (module M00052, complete in this genome):
(1) UMP <=> UDP. ATP + UMP <=> ADP + UDP (R00158, EC 2.7.4.22). Catalysed by uridylate kinase: BG454_12870.
(2) UDP <=> UTP. ATP + UDP <=> ADP + UTP (R00156, EC 2.7.4.6). Catalysed by nucleoside-diphosphate kinase: BG454_11875.
(3) UTP <=> CTP. ATP + UTP + Ammonia <=> ADP + Orthophosphate + CTP (R00571, EC 6.3.4.2). Catalysed by CTP synthase: BG454_06180. Alternatively: ATP + UTP + L-Glutamine + H2O <=> ADP + Orthophosphate + CTP + L-Glutamate (R00573, EC 6.3.4.2). Catalysed by CTP synthase: BG454_06180.
(4) CTP <=> CDP. ATP + CDP <=> ADP + CTP (R00570, EC 2.7.4.6). Catalysed by nucleoside-diphosphate kinase: BG454_11875.

Ectoine biosynthesis, aspartate => ectoine (module M00033, complete in this genome):
(1) L-Aspartate <=> 4-Phospho-L-aspartate. Reaction R00480 (BG454_06220, BG454_10045), as in step 1 of module M00016.
(2) 4-Phospho-L-aspartate <=> L-Aspartate 4-semialdehyde. Reaction R02291 (BG454_08000), as in step 2 of module M00016.
(3) L-Aspartate 4-semialdehyde <=> L-2,4-Diaminobutanoate. L-Glutamate + L-Aspartate 4-semialdehyde <=> 2-Oxoglutarate + L-2,4-Diaminobutanoate (R06977, EC 2.6.1.76). Catalysed by diaminobutyrate-2-oxoglutarate transaminase: ectB (BG454_10035); L-2,4-diaminobutyrate transaminase: BG454_09345.
(4) L-2,4-Diaminobutanoate <=> N(gamma)-Acetyldiaminobutyrate. L-2,4-Diaminobutanoate + Acetyl-CoA <=> N(gamma)-Acetyldiaminobutyrate + CoA (R06978, EC 2.3.1.178). Catalysed by L-2,4-diaminobutyric acid acetyltransferase: ectA (BG454_10030).
(5) N(gamma)-Acetyldiaminobutyrate <=> Ectoine. N(gamma)-Acetyldiaminobutyrate <=> H2O + Ectoine (R06979, EC 4.2.1.108). Catalysed by L-ectoine synthase: BG454_10040.

Histidine degradation, histidine => N-formiminoglutamate => glutamate (module M00045, complete in this genome):
(1) L-Histidine <=> Urocanate. L-Histidine <=> Urocanate + Ammonia (R01168, EC 4.3.1.3). Catalysed by histidine ammonia-lyase: hutH (BG454_17855).
(2) Urocanate <=> 4-Imidazolone-5-propanoate. 4-Imidazolone-5-propanoate <=> Urocanate + H2O (R02914, EC 4.2.1.49). Catalysed by urocanate hydratase: BG454_17865.
(3) 4-Imidazolone-5-propanoate <=> N-Formimino-L-glutamate. 4-Imidazolone-5-propanoate + H2O <=> N-Formimino-L-glutamate (R02288, EC 3.5.2.7). Catalysed by imidazolonepropionase: BG454_17850.
(4) N-Formimino-L-glutamate <=> N-Formyl-L-glutamate. N-Formimino-L-glutamate + H2O <=> N-Formyl-L-glutamate + Ammonia (R02286, EC 3.5.3.13). Catalysed by formimidoylglutamate deiminase: BG454_17845.
(5) N-Formyl-L-glutamate <=> L-Glutamate. N-Formyl-L-glutamate + H2O <=> Formate + L-Glutamate (R00525, EC 3.5.1.68). Catalysed by N-formylglutamate deformylase: hutG (BG454_17860).

NAD biosynthesis, aspartate => quinolinate => NAD (module M00115, complete in this genome):
(1) L-Aspartate <=> Iminoaspartate. L-Aspartate + Oxygen <=> Iminoaspartate + Hydrogen peroxide (R00481, EC 1.4.3.16). Catalysed by L-aspartate oxidase: BG454_16400.
(2) Iminoaspartate <=> Quinolinate. Quinolinate + 2 H2O + Orthophosphate <=> Iminoaspartate + Glycerone phosphate (R04292, EC 2.5.1.72). Catalysed by quinolinate synthase: BG454_16405.
(3) Quinolinate <=> Nicotinate D-ribonucleotide. Nicotinate D-ribonucleotide + Diphosphate + CO2 <=> Quinolinate + 5-Phospho-alpha-D-ribose 1-diphosphate (R03348, EC 2.4.2.19). Catalysed by nicotinate-nucleotide pyrophosphorylase (carboxylating): nadC (BG454_16395).
(4) Nicotinate D-ribonucleotide <=> Deamino-NAD+. ATP + Nicotinate D-ribonucleotide <=> Diphosphate + Deamino-NAD+ (R03005, EC 2.7.7.18). Catalysed by nicotinate-nucleotide adenylyltransferase: BG454_09030.
(5) Deamino-NAD+ <=> NAD+. ATP + Deamino-NAD+ + Ammonia <=> AMP + Diphosphate + NAD+ (R00189, EC 6.3.1.5). Catalysed by NAD+ synthase: BG454_12895.

Pentose phosphate pathway, non-oxidative phase, fructose-6P => ribose-5P (module M00007, complete in this genome):
(1) D-Fructose 6-phosphate + D-Glyceraldehyde 3-phosphate <=> D-Erythrose 4-phosphate + D-Xylulose 5-phosphate (R01067, EC 2.2.1.1). Catalysed by transketolase: tkt (BG454_09190).
(2) D-Erythrose 4-phosphate + D-Fructose 6-phosphate <=> Sedoheptulose 7-phosphate + D-Glyceraldehyde 3-phosphate. Sedoheptulose 7-phosphate + D-Glyceraldehyde 3-phosphate <=> D-Erythrose 4-phosphate + D-Fructose 6-phosphate (R08575, EC 2.2.1.2). Catalysed by transaldolase: fsa (BG454_14260).
(3) Sedoheptulose 7-phosphate + D-Glyceraldehyde 3-phosphate <=> D-Ribose 5-phosphate + D-Xylulose 5-phosphate (R01641, EC 2.2.1.1). Catalysed by transketolase: tkt.
(4) D-Xylulose 5-phosphate <=> D-Ribulose 5-phosphate. D-Ribulose 5-phosphate <=> D-Xylulose 5-phosphate (R01529, EC 5.1.3.1). Catalysed by ribulose-phosphate 3-epimerase: rpe (BG454_11425).
(5) D-Ribulose 5-phosphate <=> D-Ribose 5-phosphate. D-Ribose 5-phosphate <=> D-Ribulose 5-phosphate (R01056, EC 5.3.1.6). Catalysed by ribose 5-phosphate isomerase A: BG454_08675.

Coenzyme A biosynthesis, pantothenate => CoA (module M00120, complete in this genome):
(1) Pantothenate <=> D-4'-Phosphopantothenate. ATP + Pantothenate <=> ADP + D-4'-Phosphopantothenate (R03018, EC 2.7.1.33). Catalysed by type III pantothenate kinase: BG454_11275.
(2) D-4'-Phosphopantothenate <=> (R)-4'-Phosphopantothenoyl-L-cysteine. CTP + D-4'-Phosphopantothenate + L-Cysteine <=> CMP + Diphosphate + (R)-4'-Phosphopantothenoyl-L-cysteine (R04231, EC 6.3.2.5). Catalysed by phosphopantothenoylcysteine decarboxylase / phosphopantothenate---cysteine ligase: coaBC (BG454_11685).
(3) (R)-4'-Phosphopantothenoyl-L-cysteine <=> Pantetheine 4'-phosphate. (R)-4'-Phosphopantothenoyl-L-cysteine <=> Pantetheine 4'-phosphate + CO2 (R03269, EC 4.1.1.36). Catalysed by phosphopantothenoylcysteine decarboxylase / phosphopantothenate---cysteine ligase: coaBC.
(4) Pantetheine 4'-phosphate <=> Dephospho-CoA. ATP + Pantetheine 4'-phosphate <=> Diphosphate + Dephospho-CoA (R03035, EC 2.7.7.3). Catalysed by pantetheine-phosphate adenylyltransferase: BG454_12130.
(5) Dephospho-CoA <=> CoA. ATP + Dephospho-CoA <=> ADP + CoA (R00130, EC 2.7.1.24). Catalysed by dephospho-CoA kinase: coaE (BG454_01660).

Molybdenum cofactor biosynthesis, GTP => molybdenum cofactor (module M00880, complete in this genome):
(1) GTP <=> (8S)-3',8-Cyclo-7,8-dihydroguanosine 5'-triphosphate. GTP + S-Adenosyl-L-methionine + Reduced acceptor <=> (8S)-3',8-Cyclo-7,8-dihydroguanosine 5'-triphosphate + 5'-Deoxyadenosine + L-Methionine + Acceptor (R09394, EC 4.1.99.22). Catalysed by GTP 3',8-cyclase: BG454_14790.
(2) (8S)-3',8-Cyclo-7,8-dihydroguanosine 5'-triphosphate <=> Precursor Z. (8S)-3',8-Cyclo-7,8-dihydroguanosine 5'-triphosphate + H2O <=> Precursor Z + Diphosphate (R11372, EC 4.6.1.17). Catalysed by cyclic pyranopterin monophosphate synthase: moaC (BG454_05940).
(3) Precursor Z <=> Molybdopterin. Precursor Z + 2 Thiocarboxy-[sulfur-carrier protein] <=> Molybdopterin + 2 Sulfur-carrier protein (R09395, EC 2.8.1.12). Catalysed by molybdopterin synthase catalytic subunit: BG454_09935.
(4) Molybdopterin <=> Adenylated molybdopterin. ATP + Molybdopterin <=> Diphosphate + Adenylated molybdopterin (R09726, EC 2.7.7.75). Catalysed by molybdopterin adenylyltransferase: moaB (BG454_14365); molybdopterin adenylyltransferase: BG454_00335.
(5) Adenylated molybdopterin <=> Molybdoenzyme molybdenum cofactor. Adenylated molybdopterin + Molybdate <=> Molybdoenzyme molybdenum cofactor + AMP + H2O (R09735, EC 2.10.1.1). Catalysed by molybdopterin molybdotransferase: BG454_00080, BG454_00345, BG454_05935.

Adenine ribonucleotide biosynthesis, IMP => ADP,ATP (module M00049, complete in this genome):
(1) IMP <=> N6-(1,2-Dicarboxyethyl)-AMP. GTP + IMP + L-Aspartate <=> GDP + Orthophosphate + N6-(1,2-Dicarboxyethyl)-AMP (R01135, EC 6.3.4.4). Catalysed by adenylosuccinate synthase: BG454_06190.
(2) N6-(1,2-Dicarboxyethyl)-AMP <=> AMP. N6-(1,2-Dicarboxyethyl)-AMP <=> Fumarate + AMP (R01083, EC 4.3.2.2). Catalysed by adenylosuccinate lyase: BG454_11040.
(3) AMP <=> ADP. ATP + AMP <=> 2 ADP (R00127, EC 2.7.4.3). Catalysed by adenylate kinase: BG454_17105.
(4) ADP <=> ATP. ATP + NDP <=> ADP + Nucleoside triphosphate (R00331, EC 2.7.4.6). Catalysed by nucleoside-diphosphate kinase: BG454_11875.

C1-unit interconversion, prokaryotes (module M00140, complete in this genome):
(1) Tetrahydrofolate <=> 5,10-Methylenetetrahydrofolate. 5,10-Methylenetetrahydrofolate + Glycine + H2O <=> Tetrahydrofolate + L-Serine (R00945, EC 2.1.2.1). Catalysed by glycine hydroxymethyltransferase: glyA (BG454_08555).
(2) 5,10-Methylenetetrahydrofolate <=> 5,10-Methenyltetrahydrofolate. 5,10-Methylenetetrahydrofolate + NADP+ <=> 5,10-Methenyltetrahydrofolate + NADPH (R01220, EC 1.5.1.5). Catalysed by methylenetetrahydrofolate dehydrogenase (NADP+) / methenyltetrahydrofolate cyclohydrolase: BG454_08015.
(3) 5,10-Methenyltetrahydrofolate <=> 10-Formyltetrahydrofolate. 5,10-Methenyltetrahydrofolate + H2O <=> 10-Formyltetrahydrofolate + H+ (R01655, EC 3.5.4.9). Catalysed by methylenetetrahydrofolate dehydrogenase (NADP+) / methenyltetrahydrofolate cyclohydrolase: BG454_08015.
(4) 10-Formyltetrahydrofolate <=> Tetrahydrofolate. Tetrahydrofolate + Formate + ATP <=> ADP + Orthophosphate + 10-Formyltetrahydrofolate (R00943, EC 6.3.4.3). Catalysed by formate--tetrahydrofolate ligase: BG454_08010.

Entner-Doudoroff pathway, glucose-6P => glyceraldehyde-3P + pyruvate (module M00008, complete in this genome):
(1) beta-D-Glucose 6-phosphate <=> D-Glucono-1,5-lactone 6-phosphate. beta-D-Glucose 6-phosphate + NADP+ <=> D-Glucono-1,5-lactone 6-phosphate + NADPH + H+ (R02736, EC 1.1.1.363, 1.1.1.49). Catalysed by glucose-6-phosphate 1-dehydrogenase: zwf (BG454_12290).
(2) D-Glucono-1,5-lactone 6-phosphate <=> 6-Phospho-D-gluconate. D-Glucono-1,5-lactone 6-phosphate + H2O <=> 6-Phospho-D-gluconate (R02035, EC 3.1.1.31). Catalysed by 6-phosphogluconolactonase: pgl (BG454_12285).
(3) 6-Phospho-D-gluconate <=> 2-Dehydro-3-deoxy-6-phospho-D-gluconate. 6-Phospho-D-gluconate <=> 2-Dehydro-3-deoxy-6-phospho-D-gluconate + H2O (R02036, EC 4.2.1.12). Catalysed by phosphogluconate dehydratase: BG454_09260.
(4) 2-Dehydro-3-deoxy-6-phospho-D-gluconate <=> D-Glyceraldehyde 3-phosphate + Pyruvate (R05605, EC 4.1.2.14). Catalysed by 2-dehydro-3-deoxyphosphogluconate aldolase / (4S)-4-hydroxy-2-oxoglutarate aldolase: BG454_13405.

Glycine cleavage system (module M00621, complete in this genome):
(1) Glycine + Lipoylprotein <=> [Protein]-S8-aminomethyldihydrolipoyllysine + CO2 (R03425, EC 1.4.4.2). Catalysed by glycine cleavage system P protein (glycine dehydrogenase): gcvP (BG454_09970).
(2) [Protein]-S8-aminomethyldihydrolipoyllysine + Tetrahydrofolate <=> Dihydrolipoylprotein + 5,10-Methylenetetrahydrofolate + Ammonia (R04125, EC 2.1.2.10). Catalysed by glycine cleavage system T protein (aminomethyltransferase): BG454_03395, BG454_03405, gcvT (BG454_09960).
(3) Dihydrolipoylprotein <=> Lipoylprotein. Dihydrolipoylprotein + NAD+ <=> Lipoylprotein + NADH + H+ (R03815, EC 1.8.1.4). Catalysed by dihydrolipoyl dehydrogenase: lpdA.
(4) From the substrate of step 2: Glycine + Tetrahydrofolate <=> Ammonia + 5,10-Methylenetetrahydrofolate. Glycine + Tetrahydrofolate + NAD+ <=> 5,10-Methylenetetrahydrofolate + Ammonia + CO2 + NADH + H+ (R01221, EC 1.4.1.27). Catalysed by glycine cleavage system P protein (glycine dehydrogenase): gcvP; dihydrolipoyl dehydrogenase: lpdA; glycine cleavage system T protein (aminomethyltransferase): BG454_03395, BG454_03405, gcvT; glycine cleavage system H protein: gcvH (BG454_09965).

Leucine biosynthesis, 2-oxoisovalerate => 2-oxoisocaproate (module M00432, complete in this genome):
(1) 3-Methyl-2-oxobutanoic acid + Acetyl-CoA <=> alpha-Isopropylmalate. alpha-Isopropylmalate + CoA <=> Acetyl-CoA + 3-Methyl-2-oxobutanoic acid + H2O (R01213, EC 2.3.3.13). Catalysed by 2-isopropylmalate synthase: BG454_10095, BG454_11980.
(2) alpha-Isopropylmalate => (2R,3S)-3-Isopropylmalate. alpha-Isopropylmalate <=> 2-Isopropylmaleate + H2O (R03968, EC 4.2.1.33). Catalysed by 3-isopropylmalate/(R)-2-methylmalate dehydratase large subunit: leuC (BG454_00050); 3-isopropylmalate/(R)-2-methylmalate dehydratase small subunit: leuD (BG454_00045). Then: (2R,3S)-3-Isopropylmalate <=> 2-Isopropylmaleate + H2O (R04001, EC 4.2.1.33). Catalysed by 3-isopropylmalate/(R)-2-methylmalate dehydratase large subunit: leuC; 3-isopropylmalate/(R)-2-methylmalate dehydratase small subunit: leuD.
(3) (2R,3S)-3-Isopropylmalate <=> 4-Methyl-2-oxopentanoate. (2R,3S)-3-Isopropylmalate + NAD+ <=> (2S)-2-Isopropyl-3-oxosuccinate + NADH + H+ (R04426, EC 1.1.1.85). Catalysed by 3-isopropylmalate dehydrogenase: leuB (BG454_02755). Then: 4-Methyl-2-oxopentanoate + CO2 <=> (2S)-2-Isopropyl-3-oxosuccinate (R01652). Non-enzymatic.

Fatty acid biosynthesis, initiation (module M00082, complete in this genome):
(1) Acetyl-CoA <=> Malonyl-CoA. ATP + Acetyl-CoA + HCO3- <=> ADP + Orthophosphate + Malonyl-CoA (R00742, EC 6.4.1.2). Catalysed by acetyl-CoA carboxylase, biotin carboxylase subunit: accC (BG454_09040); acetyl-CoA carboxylase carboxyl transferase subunit alpha: BG454_15600; acetyl-CoA carboxylase carboxyl transferase subunit beta: BG454_17445; acetyl-CoA carboxylase biotin carboxyl carrier protein: accB (BG454_09045).
(2) Malonyl-CoA <=> Malonyl-[acyl-carrier protein]. Malonyl-CoA + Acyl-carrier protein <=> CoA + Malonyl-[acyl-carrier protein] (R01626, EC 2.3.1.39). Catalysed by [acyl-carrier-protein] S-malonyltransferase: fabD (BG454_12945).
